Fatty acid elongation in mitochondria in an organism or community that the file does not name
Subsystem of Automatically generated model for Zebrafish-Skin-dko - Zebrafish-Skin-dko (SimonLammmm/ad-pd-retinoid), a genome-scale metabolic model of an organism or community that the file does not name. It holds 9 reactions.
The model file names no subsystems; reactions are grouped by the subsystem or pathway that their identifiers have in BiGG, VMH, KEGG or MetaCyc, so a group may be only a fragment of its pathway.

- NADP+ + Octanoyl-CoA (n-C8:0CoA) -> NADPH + H+ + Trans-Oct-2-enoyl-CoA in the mitochondrial matrix. trans-Oct-2-enoyl-CoA reductase [mitochondrial inner membrane] (EC 1.3.1.38), no gene assigned.
- (S)-3-Hydroxyoctanoyl-CoA <-> H2O + Trans-Oct-2-enoyl-CoA in the mitochondrial matrix. (S)-Hydroxyoctanoyl-CoA hydro-lyase [mitochondria] (EC 4.2.1.17), no gene assigned.
- NADP+ [mitochondrial matrix] + Tetradecanoyl-CoA (n-C14:0CoA) [membrane] -> NADPH [mitochondrial matrix] + H+ [mitochondrial matrix] + Trans-Tetradec-2-enoyl-CoA [membrane]. trans-Tetradec-2-enoyl-CoA reductase [mitochondrial inner membrane] (EC 1.3.1.38), no gene assigned.
- (S)-3-Hydroxytetradecanoyl-CoA [mitochondrial matrix] <-> H2O [mitochondrial matrix] + Trans-Tetradec-2-enoyl-CoA [membrane]. (S)-3-Hydroxytetradecanoyl-CoA hydro-lyase [mitochondria] (EC 4.2.1.17), no gene assigned.
- NAD+ + (S)-3-Hydroxyhexadecanoyl-CoA <-> NADH + H+ + 3-Oxohexadecanoyl-CoA in the mitochondrial matrix. (S)-3-Hydroxyhexadecanoyl-CoA:NAD+ oxidoreductase [mitochondria] (EC 1.1.1.35, 1.1.1.211), no gene assigned.
- (S)-3-Hydroxyhexadecanoyl-CoA <-> H2O + Trans-Hexadec-2-enoyl-CoA in the mitochondrial matrix. (S)-3-Hydroxyhexadecanoyl-CoA hydro-lyase [mitochondria] (EC 4.2.1.17), no gene assigned.
- NAD+ + (S)-3-Hydroxyoctanoyl-CoA <-> NADH + H+ + 3-Oxooctanoyl-CoA in the mitochondrial matrix. (S)-hydroxyoctanoyl-CoA:NAD+ oxidoreductase [mitochondria] (EC 1.1.1.35, 1.1.1.211), no gene assigned.
- NAD+ + (S)-3-Hydroxyhexanoyl-CoA <-> NADH + H+ + 3-Oxohexanoyl-CoA in the mitochondrial matrix. (S)-hydroxyhexanoyl-CoA:NAD+ oxidoreductase [mitochondria] (EC 1.1.1.35, 1.1.1.211), no gene assigned.
- (S)-3-Hydroxyhexanoyl-CoA <-> H2O + Trans-Hex-2-enoyl-CoA in the mitochondrial matrix. (S)-Hydroxyhexanoyl-CoA hydro-lyase [mitochondria] (EC 4.2.1.17), no gene assigned.